One subsystem of Gut microbiome atlas model msp_1415, a genome-scale metabolic model of Firmicutes bacterium UBA1702 (metagenomic species pangenome msp_1415): 10 reactions.
The model file names no subsystems; reactions are grouped by the subsystem or pathway that their identifiers have in BiGG, VMH, KEGG or MetaCyc, so a group may be only a fragment of its pathway.

1. ATP:NAD+ 2'-phosphotransferase, EC 2.7.1.23
   ATP + NAD -> NADP + ADP  (cytosol)

2. ATP:nicotinamide-nucleotide adenylyltransferase, EC 2.7.7.1, 2.7.7.18
   ATP + Nicotinamide ribonucleotide <-> NAD + PPi  (cytosol)

3. Nicotinate D-ribonucleotide:pyrophosphate phosphoribosyltransferase, EC 2.4.2.11
   PPi + Nicotinate ribonucleotide <-> H+ + PRPP + Niacin  (cytosol)

4. Nicotinate D-ribonucleoside:orthophosphate ribosyltransferase, EC 2.4.2.1
   Phosphate + Nicotinate D-ribonucleoside <-> Niacin + Ribose 1-phosphate  (cytosol)

5. N-Ribosylnicotinamide:orthophosphate ribosyltransferase, EC 2.4.2.1
   Phosphate + N-Ribosylnicotinamide <-> Nicotinamide + Ribose 1-phosphate  (cytosol)

6. Nicotinamide ribonucleotide phosphohydrolase, EC 3.1.3.5
   H2O + Nicotinamide ribonucleotide -> Phosphate + H+ + N-Ribosylnicotinamide  (cytosol)

7. ATP:nicotinamide-nucleotide adenylyltransferase, EC 2.7.7.1, 2.7.7.18
   ATP + Nicotinate ribonucleotide <-> PPi + Deamido-NAD  (cytosol)

8. Deamino-NAD+:ammonia ligase (AMP-forming), EC 6.3.1.5
   ATP + NH3 + Deamido-NAD -> NAD + PPi + AMP  (cytosol)

9. Nicotinate D-ribonucleotide phosphohydrolase, EC 3.1.3.5
   H2O + Nicotinate ribonucleotide -> Phosphate + H+ + Nicotinate D-ribonucleoside  (cytosol)

10. Pyrazinamidase, EC 3.5.1.-
   H2O + Maleamate -> NH3 + Maleate  (cytosol)

Subsystem: Nicotinate and nicotinamide metabolism